Valine, leucine and isoleucine degradation in Bacteroides sp. D1
Subsystem of 556258.0 (lanl/friendlyNets), a genome-scale metabolic model of Bacteroides sp. D1. It holds 6 reactions and 7 genes.
The model file names no subsystems; reactions are grouped by the subsystem or pathway that their identifiers have in BiGG, VMH, KEGG or MetaCyc, so a group may be only a fragment of its pathway.

reaction | equation | compartment | EC | gene rule | PMID
Propanoyl-CoA:carbon-dioxide ligase (ADP-forming) | Propionyl-CoA + ATP + H2CO3 => D-methylmalonyl-CoA + ADP + Phosphate + H+ | cytosol | 6.4.1.3 | EEO50695.1 or EEO51757.1 or EEO50694.1 | -
Methylmalonyl-CoA epimerase | L-methylmalonyl-CoA <=> D-methylmalonyl-CoA | cytosol | 5.1.99.1 | EEO51937.1 | -
L-Isoleucine:2-oxoglutarate aminotransferase | L-Isoleucine + 2-Oxoglutarate <=> 3MOP + L-Glutamate | cytosol | 2.6.1.42 | EEO51320.1 | -
L-Valine:2-oxoglutarate aminotransferase | 2-Oxoglutarate + L-Valine <=> L-Glutamate + 3-Methyl-2-oxobutanoate | cytosol | 2.6.1.42, 2.6.1.6 | EEO51320.1 | -
L-Leucine:2-oxoglutarate aminotransferase | 2-Oxoglutarate + L-Leucine <=> 4MOP + L-Glutamate | cytosol | 2.6.1.42, 2.6.1.6, 2.6.1.67 | EEO51320.1 | -
(R)-Methylmalonyl-CoA CoA-carbonylmutase | L-methylmalonyl-CoA <=> Succinyl-CoA | cytosol | 5.4.99.2 | EEO50853.1 or EEO50854.1 | -

Genes: EEO50695.1, EEO51757.1, EEO50694.1, EEO51320.1, EEO51937.1, EEO50853.1, EEO50854.1